460384.0 (lanl/friendlyNets): Pyruvate metabolism
Organism: Enterocloster lavalensis
8 reactions and 16 genes.
The model file names no subsystems; reactions are grouped by the subsystem or pathway that their identifiers have in BiGG, VMH, KEGG or MetaCyc, so a group may be only a fragment of its pathway.

1. oxaloacetate carboxy-lyase (pyruvate-forming), EC 1.1.1.38, 1.1.1.40, 4.1.1.112
   Oxaloacetate + H+ => CO2 + Pyruvate  (cytosol)
   Genes: SET19700.1 or SET32255.1 or SET32235.1

2. ATP:pyruvate,water phosphotransferase, EC 2.7.9.2
   H2O + ATP + Pyruvate => Phosphate + AMP + Phosphoenolpyruvate + 3 H+  (cytosol)
   Genes: SET85658.1

3. ATP:pyruvate,phosphate phosphotransferase, EC 2.7.9.1
   ATP + Phosphate + Pyruvate => PPi + AMP + Phosphoenolpyruvate + 2 H+  (cytosol)
   Genes: SET80029.1

4. (R)-Lactaldehyde:NAD+ oxidoreductase, EC 1.1.1.21, 1.1.1.78, 1.1.1.79
   D-Lactaldehyde + NAD <=> NADH + H+ + 2-Oxopropanal  (cytosol)
   Genes: SET80851.1 or SET80851.1

5. (R)-S-Lactoylglutathione methylglyoxal-lyase (isomerizing), EC 4.4.1.5
   (R)-S-Lactoylglutathione <=> GSH + 2-Oxopropanal  (cytosol)
   Genes: SES97841.1

6. Acetyl phosphate phosphohydrolase, EC 3.6.1.7
   H2O + Acetylphosphate => Phosphate + Acetate + H+  (cytosol)
   Genes: SET61030.1

7. (S)-Malate:NADP+ oxidoreductase(oxaloacetate-decarboxylating), EC 1.1.1.40
   NADP + L-Malate => NADPH + CO2 + Pyruvate  (cytosol)
   Genes: SET55304.1 or SET19863.1

8. Acetyl-CoA:formate C-acetyltransferase, EC 2.3.1.54
   Acetyl-CoA + Formate => CoA + Pyruvate  (cytosol)
   Genes: SEU05989.1 or SEU09995.1 or SET74579.1 or SET85996.1 or SET75424.1 or SET74558.1

Genes: SET85658.1, SET19700.1, SET32255.1, SET32235.1, SET80851.1, SET80029.1, SET61030.1, SET55304.1, SET19863.1, SEU05989.1, SEU09995.1, SET74579.1, SET85996.1, SET75424.1, SET74558.1, SES97841.1